Mergem of draft translated to metanetx (mergem v1.1.0) (natJimenez/eukaryo_methods): purine deoxyribonucleosides degradation II
Organism: an organism or community that the file does not name
3 reactions and 11 genes.
The model file names no subsystems; reactions are grouped by the subsystem or pathway that their identifiers have in BiGG, VMH, KEGG or MetaCyc, so a group may be only a fragment of its pathway.

1. deoxyadenosine deaminase (MNXR97076)
   H+ + H2O + 2'-deoxyadenosine → ammonium + 2'-deoxyinosine  (cytosol)
   Genes: gp_EGV__NINE____SEVEN____TWO____ONE____SIX______FOUR____SIX______ONE__ or gp_EGW__ONE____TWO____NINE____SEVEN____SIX______FOUR____SIX______ONE__ or gp_EGW__ONE____ZERO____THREE____ONE____ONE______FOUR____SIX______ONE__ or gp_EGV__NINE____EIGHT____ZERO____FOUR____FOUR______FOUR____SIX______ONE__ or gp_EGW__ZERO____TWO____FIVE____TWO____THREE______FOUR____SIX______ONE__ or gp_EGV__NINE____EIGHT____TWO____EIGHT____SIX______FOUR____SIX______ONE__ or gp_EGV__NINE____EIGHT____ONE____ONE____ZERO______FOUR____SIX______ONE__ or gp_EGV__NINE____FIVE____ONE____ZERO____ZERO______FOUR____SIX______ONE__

2. purine-nucleoside phosphorylase (MNXR103348)
   2'-deoxyinosine + phosphate ⇌ hypoxanthine + 2-deoxy-α-D-ribose 1-phosphate  (cytosol)
   Genes: gp_EGW__ONE____THREE____ONE____FOUR____ONE______FOUR____SIX______ONE__ or gp_EGW__ZERO____ONE____TWO____ONE____SIX______FOUR____SIX______ONE__ or gp_EGV__NINE____FIVE____TWO____ONE____FIVE______FOUR____SIX______ONE__

3. purine-nucleoside phosphorylase (MNXR146176)
   2'-deoxyguanosine + phosphate ⇌ guanine + 2-deoxy-α-D-ribose 1-phosphate  (cytosol)
   Genes: gp_EGW__ONE____THREE____ONE____FOUR____ONE______FOUR____SIX______ONE__ or gp_EGW__ZERO____ONE____TWO____ONE____SIX______FOUR____SIX______ONE__ or gp_EGV__NINE____FIVE____TWO____ONE____FIVE______FOUR____SIX______ONE__